Cardiolipin Biosynthesis CL(a-13:0/a-13:0/i-18:0/25:0) (SMP0350386)

Organism: Homo sapiens
Category: Metabolite Pathway / Metabolic

Description:
Cardiolipin (CL) is an important component of the inner mitochondrial membrane where it constitutes about 20% of the total lipid composition. It is essential for the optimal function of numerous enzymes that are involved in mitochondrial energy metabolism (Wikipedia). Cardiolipin biosynthesis occurs mainly in the mitochondria, but there also exists an alternative synthesis route for CDP-diacylglycerol that takes place in the endoplasmic reticulum. This second route may supplement this pathway. All membrane-localized enzymes are coloured dark green in the image. First, dihydroxyacetone phosphate (or glycerone phosphate) from glycolysis is used by the cytosolic enzyme glycerol-3-phosphate dehydrogenase [NAD(+)] to synthesize sn-glycerol 3-phosphate. Second, the mitochondrial outer membrane enzyme glycerol-3-phosphate acyltransferase esterifies an acyl-group to the sn-1 position of sn-glycerol 3-phosphate to form 1-acyl-sn-glycerol 3-phosphate (lysophosphatidic acid or LPA). Third, the enzyme 1-acyl-sn-glycerol-3-phosphate acyltransferase converts LPA into phosphatidic acid (PA or 1,2-diacyl-sn-glycerol 3-phosphate) by esterifying an acyl-group to the sn-2 position of the glycerol backbone. PA is then transferred to the inner mitochondrial membrane to continue cardiolipin synthesis. Fourth, magnesium-dependent phosphatidate cytidylyltransferase catalyzes the conversion of PA into CDP-diacylglycerol. Fifth, CDP-diacylglycerol--glycerol-3-phosphate 3-phosphatidyltransferase synthesizes phosphatidylglycerophosphate (PGP). Sixth, phosphatidylglycerophosphatase and protein-tyrosine phosphatase dephosphorylates PGP to form phosphatidylglycerol (PG). Last, cardiolipin synthase catalyzes the synthesis of cardiolipin by transferring a phosphatidyl group from a second CDP-diacylglycerol to PG. It requires a divalent metal cation cofactor.

Proteins:
Glycerol-3-phosphate dehydrogenase [NAD(+)], cytoplasmic (GPD1, P21695); 1-Acyl-sn-glycerol-3-phosphate acyltransferase epsilon (AGPAT5, Q9NUQ2); Phosphatidate cytidylyltransferase 2 (CDS2, O95674); CDP-diacylglycerol--glycerol-3-phosphate 3-phosphatidyltransferase, mitochondrial (PGS1, Q32NB8); Phosphatidylglycerophosphatase and protein-tyrosine phosphatase 1 (PTPMT1, Q8WUK0); Cardiolipin synthase (CRLS1, Q9UJA2); Glycerol-3-phosphate acyltransferase

Genes in the diagram:
GPAM

Metabolites:
Anteisotridecanoyl-CoA; CDP-DG(a-13:0/a-13:0); Coenzyme A; Cytidine monophosphate; Cytidine triphosphate; Dihydroxyacetone phosphate; Glycerol 3-phosphate; Hydrogen Ion; LysoPA(a-13:0/0:0); NAD; NADH; PA(a-13:0/a-13:0); PG(16:0/16:0); PGP(a-13:0/a-13:0); Phosphate; Pyrophosphate; Water

Reactions among these elements:
1. Dihydroxyacetone phosphate + NADH => Glycerol 3-phosphate + NAD; catalyst: Glycerol-3-phosphate dehydrogenase [NAD(+)], cytoplasmic (GPD1)
2. Anteisotridecanoyl-CoA + Glycerol 3-phosphate => Coenzyme A + LysoPA(a-13:0/0:0); catalyst: Glycerol-3-phosphate acyltransferase (GPAM)
3. LysoPA(a-13:0/0:0) + Anteisotridecanoyl-CoA => PA(a-13:0/a-13:0) + Coenzyme A; catalyst: 1-Acyl-sn-glycerol-3-phosphate acyltransferase epsilon (AGPAT5)
4. Cytidine triphosphate + PA(a-13:0/a-13:0) => Pyrophosphate + CDP-DG(a-13:0/a-13:0); catalyst: Phosphatidate cytidylyltransferase 2 (CDS2)
5. CDP-DG(a-13:0/a-13:0) + Glycerol 3-phosphate => PGP(a-13:0/a-13:0) + Cytidine monophosphate; catalyst: CDP-diacylglycerol--glycerol-3-phosphate 3-phosphatidyltransferase, mitochondrial (PGS1)

References:
PMID 16678169, PMID 21173190, PMID 22409430, PMID 18238778, PMID 16460752, PMID 24549054, PMID 7772607, PMID 14702039, PMID 17974005